AGORA2 Lachnoclostridium nov ERR2230151: Terpenoid backbone biosynthesis
Organism: Lachnoclostridium nov ERR2230151
14 reactions and 9 genes.
Reactions are grouped by the subsystem they have in other AGORA2 strains.

1. 1-deoxy-D-xylulose 5-phosphate synthase (DXPS), EC 4.1.3.37
   Glyceraldehyde 3-phosphate + H+ + Pyruvate => CO2 + 1-deoxy-D-xylulose 5-phosphate  (cytoplasm)
   Genes: ERR2230151.contigs.RAST.CDS.3497

2. 1-deoxy-D-xylulose reductoisomerase, reversible (DXPRIr), EC 1.1.1.267
   1-deoxy-D-xylulose 5-phosphate + H+ + NADPH <=> 2-C-methyl-D-erythritol 4-phosphate + NADP+  (cytoplasm)
   Genes: ERR2230151.contigs.RAST.CDS.2916

3. 2-C-methyl-D-erythritol 4-phosphate cytidylyltransferase (MEPCT), EC 2.7.7.60
   2-C-methyl-D-erythritol 4-phosphate + CTP + H+ => 4-(cytidine 5-diphospho)-2-C-methyl-D-erythritol + Diphosphate  (cytoplasm)
   Genes: ERR2230151.contigs.RAST.CDS.1702

4. 4-(cytidine 5-diphospho)-2-C-methyl-D-erythritol kinase (CDPMEK), EC 2.7.1.148
   4-(cytidine 5-diphospho)-2-C-methyl-D-erythritol + ATP => 2-phospho-4-(cytidine 5-diphospho)-2-C-methyl-D-erythritol + ADP + H+  (cytoplasm)
   Genes: ERR2230151.contigs.RAST.CDS.2056

5. 2-C-methyl-D-erythritol 2,4-cyclodiphosphate synthase (MECDPS), EC 4.6.1.12
   2-phospho-4-(cytidine 5-diphospho)-2-C-methyl-D-erythritol => 2-C-methyl-D-erythritol 2,4-cyclodiphosphate + CMP  (cytoplasm)
   Genes: ERR2230151.contigs.RAST.CDS.3994

6. 2C-methyl-D-erythritol 2,4 cyclodiphosphate dehydratase (MECDPDH2), EC 1.17.7.1
   2-C-methyl-D-erythritol 2,4-cyclodiphosphate + NADH => 1-hydroxy-2-methyl-2-(E)-butenyl 4-diphosphate + H2O + NAD+  (cytoplasm)
   Genes: ERR2230151.contigs.RAST.CDS.2918

7. 1-hydroxy-2-methyl-2-(E)-butenyl 4-diphosphate reductase (dmpp) (DMPPS), EC 1.17.1.2
   1-hydroxy-2-methyl-2-(E)-butenyl 4-diphosphate + H+ + NADH => Dimethylallyl diphosphate + H2O + NAD+  (cytoplasm)
   Genes: ERR2230151.contigs.RAST.CDS.3173 or ERR2230151.contigs.RAST.CDS.3172

8. 4-hydroxy-3-methylbut-2-enyl diphosphate reductase (NADP), reversible (DMPPS2r), EC 1.17.1.2
   1-hydroxy-2-methyl-2-(E)-butenyl 4-diphosphate + H+ + NADPH <=> Dimethylallyl diphosphate + H2O + NADP+  (cytoplasm)
   Genes: ERR2230151.contigs.RAST.CDS.3172 or ERR2230151.contigs.RAST.CDS.3173

9. 1-hydroxy-2-methyl-2-(E)-butenyl 4-diphosphate reductase (ipdp) (IPDPS), EC 1.17.1.2
   1-hydroxy-2-methyl-2-(E)-butenyl 4-diphosphate + H+ + NADH => H2O + Isopentenyl diphosphate + NAD+  (cytoplasm)
   Genes: ERR2230151.contigs.RAST.CDS.3173 or ERR2230151.contigs.RAST.CDS.3172

10. geranylgeranyltranstransferase (GGTT), EC 2.5.1.81
   2-trans,6-trans,10-trans-geranylgeranyl diphosphate(3-) + Isopentenyl diphosphate => all-trans-Pentaprenyl diphosphate + Diphosphate  (cytoplasm)
   Genes: ERR2230151.contigs.RAST.CDS.367

11. trans-pentaprenyltranstransferase (PPTT), EC 2.5.1.90
   Isopentenyl diphosphate + all-trans-Pentaprenyl diphosphate => all-trans-Hexaprenyl diphosphate + Diphosphate  (cytoplasm)
   Genes: ERR2230151.contigs.RAST.CDS.367

12. trans-hexaprenyltranstransferase (HEXTT), EC 2.5.1.30
   all-trans-Hexaprenyl diphosphate + Isopentenyl diphosphate => all-trans-Heptaprenyl diphosphate + Diphosphate  (cytoplasm)
   Genes: unknown gene and ERR2230151.contigs.RAST.CDS.367

13. all-trans-Heptaprenyltransferase (HETT), EC 2.5.1.90
   all-trans-Heptaprenyl diphosphate + Isopentenyl diphosphate => all-trans-Octaprenyl diphosphate + Diphosphate  (cytoplasm)

14. isopentenyl-diphosphateNAD(P)+ oxidoreductase (IPDPS2), EC 1.17.1.2
   1-hydroxy-2-methyl-2-(E)-butenyl 4-diphosphate + H+ + NADPH => H2O + Isopentenyl diphosphate + NADP+  (cytoplasm)
   Genes: ERR2230151.contigs.RAST.CDS.3172 or ERR2230151.contigs.RAST.CDS.3173